A KEGG organism pathway
Organism: Asterias amurensis (Northern Pacific seastar) (Eukaryotes > Animals > other Deuterostomes > Echinoderms)
Projected from a reference pathway through KEGG orthologs, so not all of it need apply to this organism.
Only part of this genome's gene assignments is listed here. (part 2 of 9)

Reaction sequence 8
8) (S)-3-Hydroxy-3-methylglutaryl-CoA <=> Acetoacetate. (S)-3-Hydroxy-3-methylglutaryl-CoA <=> Acetyl-CoA + Acetoacetate (R01360, EC 4.1.3.4). Catalysed by hydroxymethylglutaryl-CoA lyase: 139945100.

Reaction sequence 9
1) Oxaloacetate <=> Phosphoenolpyruvate. GTP + Oxaloacetate <=> GDP + Phosphoenolpyruvate + CO2 (R00431, EC 4.1.1.32). Catalysed by phosphoenolpyruvate carboxykinase (GTP): 139934430. Alternatively: ITP + Oxaloacetate <=> IDP + Phosphoenolpyruvate + CO2 (R00726, EC 4.1.1.32). Catalysed by phosphoenolpyruvate carboxykinase (GTP): 139934430.
2) Phosphoenolpyruvate <=> 2-Phospho-D-glycerate. Reaction R00658 (139950565, 139940677), as in step 9 of reaction sequence 6.
3) 2-Phospho-D-glycerate <=> 3-Phospho-D-glycerate. Reaction R01518 (139940373), as in step 8 of reaction sequence 6.
4) 3-Phospho-D-glycerate <=> 3-Phospho-D-glyceroyl phosphate. Reaction R01512 (139936666), as in step 7 of reaction sequence 6.
5) 3-Phospho-D-glyceroyl phosphate <=> D-Glyceraldehyde 3-phosphate. Reaction R01061 (139950596), as in step 6 of reaction sequence 6.
6) D-Glyceraldehyde 3-phosphate <=> Glycerone phosphate. Reaction R01015 (139950371), as in step 5 of reaction sequence 6.
7) Glycerone phosphate + D-Glyceraldehyde 3-phosphate <=> D-Fructose 1,6-bisphosphate. Reaction R01068 (139938068), as in step 4 of reaction sequence 6.
8) D-Fructose 1,6-bisphosphate <=> D-Fructose 6-phosphate. D-Fructose 1,6-bisphosphate + H2O <=> D-Fructose 6-phosphate + Orthophosphate (R00762, EC 3.1.3.11). Catalysed by fructose-1,6-bisphosphatase I: 139941960.

Reaction sequence 10
1) AMP <=> IMP. AMP + H2O <=> IMP + Ammonia (R00181, EC 3.5.4.6). Catalysed by AMP deaminase: 139951873.
2) IMP <=> Inosine. IMP + H2O <=> Inosine + Orthophosphate (R01126, EC 3.1.3.5). Catalysed by 5'-nucleotidase: 139934745.
3) From the substrate of step 1: AMP <=> Adenosine. AMP + H2O <=> Adenosine + Orthophosphate (R00183, EC 3.1.3.5). Catalysed by 5'-nucleotidase: 139934745.
4) Adenosine <=> Inosine. Adenosine + H2O <=> Inosine + Ammonia (R01560, EC 3.5.4.4). Catalysed by adenosine deaminase: 139935169; adenosine deaminase CECR1: 139953977.
5) Inosine <=> Hypoxanthine. Inosine + Orthophosphate <=> Hypoxanthine + alpha-D-Ribose 1-phosphate (R01863, EC 2.4.2.1). Catalysed by purine-nucleoside phosphorylase: 139941834.
6) Hypoxanthine <=> Xanthine. Hypoxanthine + NAD+ + H2O <=> Xanthine + NADH + H+ (R01768, EC 1.17.1.4). Catalysed by xanthine dehydrogenase/oxidase: 139934842, 139946208. Alternatively: Hypoxanthine + Oxygen + H2O <=> Xanthine + Hydrogen peroxide (R01769, EC 1.17.3.2). Catalysed by xanthine dehydrogenase/oxidase: 139934842, 139946208.
7) Xanthine <=> Urate. Xanthine + NAD+ + H2O <=> Urate + NADH + H+ (R02103, EC 1.17.1.4). Catalysed by xanthine dehydrogenase/oxidase: 139934842, 139946208. Alternatively: Xanthine + H2O + Oxygen <=> Urate + Hydrogen peroxide (R02107, EC 1.17.3.2). Catalysed by xanthine dehydrogenase/oxidase: 139934842, 139946208.

Reaction sequence 11 (genes listed for only part of it)
1) L-Methionine <=> S-Adenosyl-L-methionine. Reaction R00177.
2) S-Adenosyl-L-methionine <=> S-Adenosylmethioninamine. S-Adenosyl-L-methionine + H+ <=> S-Adenosylmethioninamine + CO2 (R00178, EC 4.1.1.50). Catalysed by S-adenosylmethionine decarboxylase: 139946849.
3) S-Adenosylmethioninamine <=> 5'-Methylthioadenosine. Reaction R01920.
4) 5'-Methylthioadenosine <=> 5-Methylthio-D-ribose. Reaction R01401.
5) 5-Methylthio-D-ribose <=> S-Methyl-5-thio-D-ribose 1-phosphate. ATP + 5-Methylthio-D-ribose <=> ADP + S-Methyl-5-thio-D-ribose 1-phosphate (R04143, EC 2.7.1.100). Catalysed by 5-methylthioribose kinase: 139933982, 139952816, 139952817, 139953183.
* Alternative to steps 4-5: 5'-Methylthioadenosine <=> S-Methyl-5-thio-D-ribose 1-phosphate. 5'-Methylthioadenosine + Orthophosphate <=> Adenine + S-Methyl-5-thio-D-ribose 1-phosphate (R01402, EC 2.4.2.28). Catalysed by 5'-methylthioadenosine phosphorylase: 139946090.
6) S-Methyl-5-thio-D-ribose 1-phosphate <=> S-Methyl-5-thio-D-ribulose 1-phosphate (R04420, EC 5.3.1.23). Catalysed by methylthioribose-1-phosphate isomerase: 139942915.
7) S-Methyl-5-thio-D-ribulose 1-phosphate <=> 2,3-Diketo-5-methylthiopentyl-1-phosphate. S-Methyl-5-thio-D-ribulose 1-phosphate <=> 2,3-Diketo-5-methylthiopentyl-1-phosphate + H2O (R07392, EC 4.2.1.109). Catalysed by methylthioribulose-1-phosphate dehydratase: 139953731.
8) 2,3-Diketo-5-methylthiopentyl-1-phosphate <=> 2-Hydroxy-3-keto-5-methylthiopentenyl-1-phosphate. Reaction R07393.
9) 2-Hydroxy-3-keto-5-methylthiopentenyl-1-phosphate <=> 1,2-Dihydroxy-5-(methylthio)pent-1-en-3-one. Reaction R07394.
* Alternative to steps 8-9: 2,3-Diketo-5-methylthiopentyl-1-phosphate <=> 1,2-Dihydroxy-5-(methylthio)pent-1-en-3-one. 2,3-Diketo-5-methylthiopentyl-1-phosphate + H2O <=> 1,2-Dihydroxy-5-(methylthio)pent-1-en-3-one + Orthophosphate (R07395, EC 3.1.3.77). Catalysed by enolase-phosphatase E1: 139942449.
10) 1,2-Dihydroxy-5-(methylthio)pent-1-en-3-one <=> 4-Methylthio-2-oxobutanoic acid. 1,2-Dihydroxy-5-(methylthio)pent-1-en-3-one + Oxygen <=> 4-Methylthio-2-oxobutanoic acid + Formate (R07364, EC 1.13.11.54). Catalysed by 1,2-dihydroxy-3-keto-5-methylthiopentene dioxygenase: 139949475.
11) 4-Methylthio-2-oxobutanoic acid <=> L-Methionine. 4-Methylthio-2-oxobutanoic acid + L-Glutamate <=> L-Methionine + 2-Oxoglutarate (R07396, EC 2.6.1.5). Catalysed by tyrosine aminotransferase: 139934425.

Reaction sequence 12
1) (6Z,9Z,12Z,15Z,18Z,21Z)-Tetracosahexaenoyl-CoA => (2E,6Z,9Z,12Z,15Z,18Z,21Z)-Tetracosaheptaenoyl-CoA. (6Z,9Z,12Z,15Z,18Z,21Z)-Tetracosahexaenoyl-CoA + Oxygen <=> (2E,6Z,9Z,12Z,15Z,18Z,21Z)-Tetracosaheptaenoyl-CoA + Hydrogen peroxide (R07934, EC 1.3.3.6). Catalysed by acyl-CoA oxidase: 139949859.
2) (2E,6Z,9Z,12Z,15Z,18Z,21Z)-Tetracosaheptaenoyl-CoA => (3R,6Z,9Z,12Z,15Z,18Z,21Z)-3-Hydroxytetracosahexaenoyl-CoA. (3R,6Z,9Z,12Z,15Z,18Z,21Z)-3-Hydroxytetracosahexaenoyl-CoA <=> (2E,6Z,9Z,12Z,15Z,18Z,21Z)-Tetracosaheptaenoyl-CoA + H2O (R07935, EC 4.2.1.119). Catalysed by (3R)-3-hydroxyacyl-CoA dehydrogenase / 3a,7a,12a-trihydroxy-5b-cholest-24-enoyl-CoA hydratase / enoyl-CoA hydratase 2: 139941528.
3) (3R,6Z,9Z,12Z,15Z,18Z,21Z)-3-Hydroxytetracosahexaenoyl-CoA => (6Z,9Z,12Z,15Z,18Z,21Z)-3-Oxotetracosahexaenoyl-CoA. (3R,6Z,9Z,12Z,15Z,18Z,21Z)-3-Hydroxytetracosahexaenoyl-CoA + NAD+ <=> (6Z,9Z,12Z,15Z,18Z,21Z)-3-Oxotetracosahexaenoyl-CoA + NADH + H+ (R07936, EC 1.1.1.-). Catalysed by (3R)-3-hydroxyacyl-CoA dehydrogenase / 3a,7a,12a-trihydroxy-5b-cholest-24-enoyl-CoA hydratase / enoyl-CoA hydratase 2: 139941528.
4) (6Z,9Z,12Z,15Z,18Z,21Z)-3-Oxotetracosahexaenoyl-CoA => (4Z,7Z,10Z,13Z,16Z,19Z)-Docosahexaenoyl-CoA. (4Z,7Z,10Z,13Z,16Z,19Z)-Docosahexaenoyl-CoA + Acetyl-CoA <=> CoA + (6Z,9Z,12Z,15Z,18Z,21Z)-3-Oxotetracosahexaenoyl-CoA (R07937, EC 2.3.1.16, 2.3.1.176). Catalysed by acetyl-CoA acyltransferase 1: 139948784; sterol carrier protein 2: 139946579.
5) New starting compound: (6Z,9Z,12Z,15Z,18Z)-Tetracosapentaenoyl-CoA => (2E,6Z,9Z,12Z,15Z,18Z)-Tetracosahexaenoyl-CoA. (6Z,9Z,12Z,15Z,18Z)-Tetracosapentaenoyl-CoA + Oxygen <=> (2E,6Z,9Z,12Z,15Z,18Z)-Tetracosahexaenoyl-CoA + Hydrogen peroxide (R07950, EC 1.3.3.6). Catalysed by acyl-CoA oxidase: 139949859.
6) (2E,6Z,9Z,12Z,15Z,18Z)-Tetracosahexaenoyl-CoA => (3R,6Z,9Z,12Z,15Z,18Z)-3-Hydroxytetracosapentaenoyl-CoA. (3R,6Z,9Z,12Z,15Z,18Z)-3-Hydroxytetracosapentaenoyl-CoA <=> (2E,6Z,9Z,12Z,15Z,18Z)-Tetracosahexaenoyl-CoA + H2O (R07951, EC 4.2.1.119). Catalysed by (3R)-3-hydroxyacyl-CoA dehydrogenase / 3a,7a,12a-trihydroxy-5b-cholest-24-enoyl-CoA hydratase / enoyl-CoA hydratase 2: 139941528.
7) (3R,6Z,9Z,12Z,15Z,18Z)-3-Hydroxytetracosapentaenoyl-CoA => (6Z,9Z,12Z,15Z,18Z)-3-Oxotetracosapentaenoyl-CoA. (3R,6Z,9Z,12Z,15Z,18Z)-3-Hydroxytetracosapentaenoyl-CoA + NAD+ <=> (6Z,9Z,12Z,15Z,18Z)-3-Oxotetracosapentaenoyl-CoA + NADH + H+ (R07952, EC 1.1.1.-). Catalysed by (3R)-3-hydroxyacyl-CoA dehydrogenase / 3a,7a,12a-trihydroxy-5b-cholest-24-enoyl-CoA hydratase / enoyl-CoA hydratase 2: 139941528.
8) (6Z,9Z,12Z,15Z,18Z)-3-Oxotetracosapentaenoyl-CoA => (4Z,7Z,10Z,13Z,16Z)-Docosapentaenoyl-CoA. (4Z,7Z,10Z,13Z,16Z)-Docosapentaenoyl-CoA + Acetyl-CoA <=> CoA + (6Z,9Z,12Z,15Z,18Z)-3-Oxotetracosapentaenoyl-CoA (R07953, EC 2.3.1.16, 2.3.1.176). Catalysed by acetyl-CoA acyltransferase 1: 139948784; sterol carrier protein 2: 139946579.

Reaction sequence 13
1) L-Tryptophan <=> L-Formylkynurenine. L-Tryptophan + Oxygen <=> L-Formylkynurenine (R00678, EC 1.13.11.11, 1.13.11.52). Catalysed by tryptophan 2,3-dioxygenase: 139935976; indoleamine 2,3-dioxygenase: 139943959.
2) L-Formylkynurenine <=> L-Kynurenine. L-Formylkynurenine + H2O <=> Formate + L-Kynurenine (R01959, EC 3.5.1.9). Catalysed by arylformamidase: 139947901.
3) L-Kynurenine <=> 3-Hydroxy-L-kynurenine. L-Kynurenine + Oxygen + NADPH + H+ <=> 3-Hydroxy-L-kynurenine + NADP+ + H2O (R01960, EC 1.14.13.9). Catalysed by kynurenine 3-monooxygenase: 139944650.
4) 3-Hydroxy-L-kynurenine <=> 3-Hydroxyanthranilate. 3-Hydroxy-L-kynurenine + H2O <=> 3-Hydroxyanthranilate + L-Alanine (R02668, EC 3.7.1.3). Catalysed by kynureninase: 139950029.
5) 3-Hydroxyanthranilate <=> 2-Amino-3-carboxymuconate semialdehyde. 3-Hydroxyanthranilate + Oxygen <=> 2-Amino-3-carboxymuconate semialdehyde (R02665, EC 1.13.11.6). Catalysed by 3-hydroxyanthranilate 3,4-dioxygenase: 139948148.
6) 2-Amino-3-carboxymuconate semialdehyde <=> Quinolinate. Quinolinate + H2O <=> 2-Amino-3-carboxymuconate semialdehyde (R04293). Non-enzymatic.
7) Quinolinate <=> Nicotinate D-ribonucleotide. Nicotinate D-ribonucleotide + Diphosphate + CO2 <=> Quinolinate + 5-Phospho-alpha-D-ribose 1-diphosphate (R03348, EC 2.4.2.19). Catalysed by nicotinate-nucleotide pyrophosphorylase (carboxylating): 139939057.
8) Nicotinate D-ribonucleotide <=> Deamino-NAD+. ATP + Nicotinate D-ribonucleotide <=> Diphosphate + Deamino-NAD+ (R03005, EC 2.7.7.1, 2.7.7.18). Catalysed by nicotinamide mononucleotide adenylyltransferase: 139940337.
9) Deamino-NAD+ <=> NAD+. ATP + Deamino-NAD+ + L-Glutamine + H2O <=> AMP + Diphosphate + NAD+ + L-Glutamate (R00257, EC 6.3.5.1). Catalysed by NAD+ synthase (glutamine-hydrolysing): 139940142.

Reaction sequence 14 (genes listed for only part of it)
1) 4-Hydroxybenzoate + all-trans-Polyprenyl diphosphate <=> 4-Hydroxy-3-polyprenylbenzoate. all-trans-Polyprenyl diphosphate + 4-Hydroxybenzoate <=> 4-Hydroxy-3-polyprenylbenzoate + Diphosphate (R05000, EC 2.5.1.39). Catalysed by 4-hydroxybenzoate polyprenyltransferase: 139936092.
2) 4-Hydroxy-3-polyprenylbenzoate <=> 3,4-Dihydroxy-5-polyprenylbenzoate. 4-Hydroxy-3-polyprenylbenzoate + 2 Reduced [2Fe-2S] ferredoxin + Oxygen + 2 H+ <=> 3,4-Dihydroxy-5-polyprenylbenzoate + 2 Oxidized [2Fe-2S] ferredoxin + H2O (R08770, EC 1.14.15.45). Catalysed by 4-hydroxy-3-polyprenylbenzoate 5-hydroxylase / 2-methoxy-6-polyprenylphenol 4-hydroxylase: 139941732.
3) 3,4-Dihydroxy-5-polyprenylbenzoate <=> 3-Methoxy-4-hydroxy-5-polyprenylbenzoate. 3,4-Dihydroxy-5-polyprenylbenzoate + S-Adenosyl-L-methionine <=> 3-Methoxy-4-hydroxy-5-polyprenylbenzoate + S-Adenosyl-L-homocysteine (R08771, EC 2.1.1.114). Catalysed by polyprenyldihydroxybenzoate methyltransferase / 3-demethylubiquinol 3-O-methyltransferase: 139947553.
4) 3-Methoxy-4-hydroxy-5-polyprenylbenzoate <=> 2-Polyprenyl-6-methoxyphenol. 3-Methoxy-4-hydroxy-5-polyprenylbenzoate <=> 2-Polyprenyl-6-methoxyphenol + CO2 (R08772, EC 4.1.1.130). Catalysed by 4-hydroxy-3-methoxy-5-polyprenylbenzoate decarboxylase: 139948200.
5) 2-Polyprenyl-6-methoxyphenol <=> 2-Methoxy-6-all-trans-polyprenyl-1,4-benzoquinol. 2-Polyprenyl-6-methoxyphenol + 2 Reduced [2Fe-2S] ferredoxin + Oxygen + 2 H+ <=> 2-Methoxy-6-all-trans-polyprenyl-1,4-benzoquinol + 2 Oxidized [2Fe-2S] ferredoxin + H2O (R13426, EC 1.14.15.46). Catalysed by 4-hydroxy-3-polyprenylbenzoate 5-hydroxylase / 2-methoxy-6-polyprenylphenol 4-hydroxylase: 139941732.
6) 2-Methoxy-6-all-trans-polyprenyl-1,4-benzoquinol <=> 5-Methoxy-2-methyl-3-(all-trans-polyprenyl)benzene-1,4-diol. S-Adenosyl-L-methionine + 2-Methoxy-6-all-trans-polyprenyl-1,4-benzoquinol <=> S-Adenosyl-L-homocysteine + 5-Methoxy-2-methyl-3-(all-trans-polyprenyl)benzene-1,4-diol (R09737, EC 2.1.1.201). Catalysed by 2-methoxy-6-polyprenyl-1,4-benzoquinol methylase: 139938294.
7) 5-Methoxy-2-methyl-3-(all-trans-polyprenyl)benzene-1,4-diol => 2-Polyprenyl-3-methyl-6-methoxy-1,4-benzoquinone. Reaction R13456.
8) 2-Polyprenyl-3-methyl-6-methoxy-1,4-benzoquinone <=> 2-Polyprenyl-3-methyl-5-hydroxy-6-methoxy-1,4-benzoquinone. 2-Polyprenyl-3-methyl-6-methoxy-1,4-benzoquinone + NADH + Oxygen <=> 2-Polyprenyl-3-methyl-5-hydroxy-6-methoxy-1,4-benzoquinone + NAD+ + H2O (R13408, EC 1.14.13.253). Catalysed by 3-demethoxyubiquinone 3-hydroxylase (NADH): 139943702.
9) 2-Polyprenyl-3-methyl-5-hydroxy-6-methoxy-1,4-benzoquinone <=> Ubiquinone. 2-Polyprenyl-3-methyl-5-hydroxy-6-methoxy-1,4-benzoquinone + S-Adenosyl-L-methionine <=> Ubiquinone + S-Adenosyl-L-homocysteine (R08781, EC 2.1.1.64). Catalysed by polyprenyldihydroxybenzoate methyltransferase / 3-demethylubiquinol 3-O-methyltransferase: 139947553.

Reaction sequence 15
1) L-Tryptophan <=> L-Formylkynurenine. Reaction R00678 (139935976, 139943959), as in step 1 of reaction sequence 13.
2) L-Formylkynurenine <=> L-Kynurenine. Reaction R01959 (139947901), as in step 2 of reaction sequence 13.
3) L-Kynurenine <=> 3-Hydroxy-L-kynurenine. Reaction R01960 (139944650), as in step 3 of reaction sequence 13.
4) 3-Hydroxy-L-kynurenine <=> 3-Hydroxyanthranilate. Reaction R02668 (139950029), as in step 4 of reaction sequence 13.
5) 3-Hydroxyanthranilate <=> 2-Amino-3-carboxymuconate semialdehyde. Reaction R02665 (139948148), as in step 5 of reaction sequence 13.
6) 2-Amino-3-carboxymuconate semialdehyde <=> 2-Aminomuconate semialdehyde. 2-Amino-3-carboxymuconate semialdehyde <=> 2-Aminomuconate semialdehyde + CO2 (R04323, EC 4.1.1.45). Catalysed by aminocarboxymuconate-semialdehyde decarboxylase: 139948978.
7) 2-Aminomuconate semialdehyde <=> 2-Aminomuconate. 2-Aminomuconate semialdehyde + NAD+ + H2O <=> 2-Aminomuconate + H+ + NADH (R03889, EC 1.2.1.32). Catalysed by aminomuconate-semialdehyde dehydrogenase: 139949870.

Reaction sequence 16
1) Oxaloacetate + Acetyl-CoA <=> Citrate. Citrate + CoA <=> Acetyl-CoA + H2O + Oxaloacetate (R00351, EC 2.3.3.1). Catalysed by citrate synthase: 139949088.
2) Citrate <=> Isocitrate. Citrate <=> cis-Aconitate + H2O (R01325, EC 4.2.1.3). Catalysed by aconitate hydratase: 139943912. Then: Isocitrate <=> cis-Aconitate + H2O (R01900, EC 4.2.1.3). Catalysed by aconitate hydratase: 139943912. Alternatively: Citrate <=> Isocitrate (R01324, EC 4.2.1.3). Catalysed by aconitate hydratase: 139943912.
3) Isocitrate <=> 2-Oxoglutarate. Isocitrate + NADP+ <=> Oxalosuccinate + NADPH + H+ (R01899, EC 1.1.1.42). Catalysed by isocitrate dehydrogenase: 139942840. Then: Oxalosuccinate <=> 2-Oxoglutarate + CO2 (R00268, EC 1.1.1.42). Catalysed by isocitrate dehydrogenase: 139942840. Alternatively: Isocitrate + NADP+ <=> 2-Oxoglutarate + CO2 + NADPH + H+ (R00267, EC 1.1.1.42). Catalysed by isocitrate dehydrogenase: 139942840.

Reaction sequence 17
1) Acetyl-CoA <=> Acetoacetyl-CoA. Reaction R00238 (139942872, 139952309, 139948784), as in step 28 of reaction sequence 1.
2) Acetoacetyl-CoA + Acetyl-CoA <=> (S)-3-Hydroxy-3-methylglutaryl-CoA. (S)-3-Hydroxy-3-methylglutaryl-CoA + CoA <=> Acetyl-CoA + H2O + Acetoacetyl-CoA (R01978, EC 2.3.3.10). Catalysed by hydroxymethylglutaryl-CoA synthase: 139946126.
3) (S)-3-Hydroxy-3-methylglutaryl-CoA <=> (R)-Mevalonate. (R)-Mevalonate + CoA + 2 NADP+ <=> (S)-3-Hydroxy-3-methylglutaryl-CoA + 2 NADPH + 2 H+ (R02082, EC 1.1.1.34). Catalysed by hydroxymethylglutaryl-CoA reductase (NADPH): 139942300.
4) (R)-Mevalonate <=> (R)-5-Phosphomevalonate. ATP + (R)-Mevalonate <=> ADP + (R)-5-Phosphomevalonate (R02245, EC 2.7.1.36). Catalysed by mevalonate kinase: 139951328.
5) (R)-5-Phosphomevalonate <=> (R)-5-Diphosphomevalonate. ATP + (R)-5-Phosphomevalonate <=> ADP + (R)-5-Diphosphomevalonate (R03245, EC 2.7.4.2). Catalysed by phosphomevalonate kinase: 139945306.
6) (R)-5-Diphosphomevalonate <=> Isopentenyl diphosphate. ATP + (R)-5-Diphosphomevalonate <=> ADP + Orthophosphate + Isopentenyl diphosphate + CO2 (R01121, EC 4.1.1.33). Catalysed by diphosphomevalonate decarboxylase: 139934624.
7) Isopentenyl diphosphate <=> Dimethylallyl diphosphate (R01123, EC 5.3.3.2). Catalysed by isopentenyl-diphosphate Delta-isomerase: 139948831.

Reaction sequence 18
1) Uracil <=> 5,6-Dihydrouracil. 5,6-Dihydrouracil + NADP+ <=> Uracil + NADPH + H+ (R00978, EC 1.3.1.2). Catalysed by dihydropyrimidine dehydrogenase (NADP+): 139945941.
2) 5,6-Dihydrouracil <=> 3-Ureidopropionate. 5,6-Dihydrouracil + H2O <=> 3-Ureidopropionate (R02269, EC 3.5.2.2). Catalysed by dihydropyrimidinase: 139942562.
3) 3-Ureidopropionate <=> beta-Alanine. 3-Ureidopropionate + H2O <=> beta-Alanine + CO2 + Ammonia (R00905, EC 3.5.1.6). Catalysed by beta-ureidopropionase: 139939175.
4) New starting compound: Thymine <=> (R)-5,6-Dihydrothymine. (R)-5,6-Dihydrothymine + NADP+ <=> Thymine + NADPH + H+ (R01415, EC 1.3.1.2). Catalysed by dihydropyrimidine dehydrogenase (NADP+): 139945941.
5) (R)-5,6-Dihydrothymine <=> (R)-3-Ureidoisobutyrate. (R)-5,6-Dihydrothymine + H2O <=> (R)-3-Ureidoisobutyrate (R03055, EC 3.5.2.2). Catalysed by dihydropyrimidinase: 139942562.
6) (R)-3-Ureidoisobutyrate <=> (R)-3-Amino-2-methylpropanoate. (R)-3-Ureidoisobutyrate + H2O <=> (R)-3-Amino-2-methylpropanoate + CO2 + Ammonia (R04666, EC 3.5.1.6). Catalysed by beta-ureidopropionase: 139939175.

Reaction sequence 19
1) 2-Oxoglutarate + Enzyme N6-(lipoyl)lysine => [Dihydrolipoyllysine-residue succinyltransferase] S-succinyldihydrolipoyllysine. 2-Oxoglutarate + Thiamin diphosphate <=> 3-Carboxy-1-hydroxypropyl-ThPP + CO2 (R00621, EC 1.2.4.2). Catalysed by 2-oxoglutarate dehydrogenase E1 component: 139953272. Then: 3-Carboxy-1-hydroxypropyl-ThPP + Enzyme N6-(lipoyl)lysine <=> [Dihydrolipoyllysine-residue succinyltransferase] S-succinyldihydrolipoyllysine + Thiamin diphosphate (R03316, EC 1.2.4.2). Catalysed by 2-oxoglutarate dehydrogenase E1 component: 139953272. Alternatively: 2-Oxoglutarate + Enzyme N6-(lipoyl)lysine <=> [Dihydrolipoyllysine-residue succinyltransferase] S-succinyldihydrolipoyllysine + CO2 (R01700, EC 1.2.4.2). Catalysed by 2-oxoglutarate dehydrogenase E1 component: 139953272.
2) [Dihydrolipoyllysine-residue succinyltransferase] S-succinyldihydrolipoyllysine => Succinyl-CoA + Enzyme N6-(dihydrolipoyl)lysine. Succinyl-CoA + Enzyme N6-(dihydrolipoyl)lysine <=> CoA + [Dihydrolipoyllysine-residue succinyltransferase] S-succinyldihydrolipoyllysine (R02570, EC 2.3.1.61). Catalysed by 2-oxoglutarate dehydrogenase E2 component (dihydrolipoamide succinyltransferase): 139937857.
3) Enzyme N6-(dihydrolipoyl)lysine <=> Enzyme N6-(lipoyl)lysine. Reaction R07618 (139951567), as in step 7 of reaction sequence 7.
4) Succinyl-CoA <=> Succinate. GTP + Succinate + CoA <=> GDP + Orthophosphate + Succinyl-CoA (R00432, EC 6.2.1.4). Catalysed by succinyl-CoA synthetase alpha subunit: 139940934. Alternatively: ITP + Succinate + CoA <=> IDP + Orthophosphate + Succinyl-CoA (R00727, EC 6.2.1.4). Catalysed by succinyl-CoA synthetase alpha subunit: 139940934.
5) Succinate <=> Fumarate. Quinone + Succinate <=> Hydroquinone + Fumarate (R02164, EC 1.3.5.1). Catalysed by succinate dehydrogenase (ubiquinone) flavoprotein subunit: 139949844; succinate dehydrogenase (ubiquinone) iron-sulfur subunit: 139951109; succinate dehydrogenase (ubiquinone) cytochrome b560 subunit: 139951719; succinate dehydrogenase (ubiquinone) membrane anchor subunit: 139951318.
6) Fumarate <=> (S)-Malate. (S)-Malate <=> Fumarate + H2O (R01082, EC 4.2.1.2). Catalysed by fumarate hydratase, class I: 139950887; fumarate hydratase, class II: 139933938.
7) (S)-Malate <=> Oxaloacetate. (S)-Malate + NAD+ <=> Oxaloacetate + NADH + H+ (R00342, EC 1.1.1.37). Catalysed by malate dehydrogenase: 139946119; malate dehydrogenase: 139938191.

Reaction sequence 20 (genes listed for only part of it)
1) Xanthine <=> Urate. Reaction R02103 (139934842, 139946208), as in step 7 of reaction sequence 10. Alternatively: Reaction R02107 (139934842, 139946208), as in step 7 of reaction sequence 10.
2) Urate <=> 5-Hydroxyisourate. Reaction R02106 or R09514.
3) 5-Hydroxyisourate <=> 5-Hydroxy-2-oxo-4-ureido-2,5-dihydro-1H-imidazole-5-carboxylate. 5-Hydroxyisourate + H2O <=> 5-Hydroxy-2-oxo-4-ureido-2,5-dihydro-1H-imidazole-5-carboxylate (R06601, EC 3.5.2.17). Catalysed by 5-hydroxyisourate hydrolase: 139936027.
4) 5-Hydroxy-2-oxo-4-ureido-2,5-dihydro-1H-imidazole-5-carboxylate <=> (S)-Allantoin. 5-Hydroxy-2-oxo-4-ureido-2,5-dihydro-1H-imidazole-5-carboxylate <=> (S)-Allantoin + CO2 (R06604, EC 4.1.1.97). Catalysed by 2-oxo-4-hydroxy-4-carboxy-5-ureidoimidazoline decarboxylase: 139941697.
5) (S)-Allantoin <=> Allantoate. (S)-Allantoin + H2O <=> Allantoate (R02425, EC 3.5.2.5). Catalysed by allantoinase: 139951129.
6) Allantoate <=> Urea. Allantoate + H2O <=> (S)-Ureidoglycolate + Urea (R02422, EC 3.5.3.4). Catalysed by allantoicase: 139941179.

Reaction sequence 21 (genes listed for only part of it)
1) Heparan sulfate <=> (GlcA)2 (GlcN)1 (GlcNAc)1 (LIdoA)1 (S)4. Heparan sulfate + H2O <=> Heparan sulfate + G13034 (R07811, EC 3.2.1.166). Catalysed by heparanase: 139937499.
2) (GlcA)2 (GlcN)1 (GlcNAc)1 (LIdoA)1 (S)4 <=> (GlcA)2 (GlcN)1 (GlcNAc)1 (LIdoA)1 (S)3. Reaction R07812.
3) (GlcA)2 (GlcN)1 (GlcNAc)1 (LIdoA)1 (S)3 <=> (GlcA)2 (GlcN)1 (GlcNAc)1 (S)3. G13035 + H2O <=> G13036 + L-Iduronic acid (R07813, EC 3.2.1.76). Catalysed by L-iduronidase: 139940362.
4) (GlcA)2 (GlcN)1 (GlcNAc)1 (S)3 <=> (GlcA)2 (GlcN)1 (GlcNAc)1 (S)2. Reaction R07814.
5) (GlcA)2 (GlcN)1 (GlcNAc)1 (S)2 <=> (GlcA)2 (GlcNAc)2 (S)2. Acetyl-CoA + G13037 <=> CoA + G13038 (R07815, EC 2.3.1.78). Catalysed by heparan-alpha-glucosaminide N-acetyltransferase: 139953167.
6) (GlcA)2 (GlcNAc)2 (S)2 <=> (GlcA)2 (GlcNAc)1 (S)2. G13038 + H2O <=> G13039 + N-Acetyl-D-glucosamine (R07816, EC 3.2.1.50). Catalysed by alpha-N-acetylglucosaminidase: 139946310.
7) (GlcA)2 (GlcNAc)1 (S)2 <=> (GlcA)2 (GlcNAc)1 (S)1. Reaction R07817.
8) (GlcA)2 (GlcNAc)1 (S)1 <=> (GlcA)1 (GlcNAc)1 (S)1. G13040 + H2O <=> G09660 + D-Glucuronate (R07818, EC 3.2.1.31). Catalysed by beta-glucuronidase: 139938343.
9) (GlcA)1 (GlcNAc)1 (S)1 <=> (GlcA)1 (GlcNAc)1. G09660 + H2O <=> G02632 + Sulfate (R07819, EC 3.1.6.14). Catalysed by N-acetylglucosamine-6-sulfatase: 139954518.

Reaction sequence 22
1) GTP <=> Formamidopyrimidine nucleoside triphosphate. GTP + H2O <=> Formamidopyrimidine nucleoside triphosphate (R00428, EC 3.5.4.16). Catalysed by GTP cyclohydrolase IA: 139935821.
2) Formamidopyrimidine nucleoside triphosphate <=> 2,5-Diaminopyrimidine nucleoside triphosphate. Formamidopyrimidine nucleoside triphosphate + H2O <=> 2,5-Diaminopyrimidine nucleoside triphosphate + Formate (R05046, EC 3.5.4.16). Catalysed by GTP cyclohydrolase IA: 139935821.
3) 2,5-Diaminopyrimidine nucleoside triphosphate <=> 2,5-Diamino-6-(5'-triphosphoryl-3',4'-trihydroxy-2'-oxopentyl)-amino-4-oxopyrimidine (R05048, EC 3.5.4.16). Catalysed by GTP cyclohydrolase IA: 139935821.
4) 2,5-Diamino-6-(5'-triphosphoryl-3',4'-trihydroxy-2'-oxopentyl)-amino-4-oxopyrimidine <=> 7,8-Dihydroneopterin 3'-triphosphate. 7,8-Dihydroneopterin 3'-triphosphate + H2O <=> 2,5-Diamino-6-(5'-triphosphoryl-3',4'-trihydroxy-2'-oxopentyl)-amino-4-oxopyrimidine (R04639, EC 3.5.4.16). Catalysed by GTP cyclohydrolase IA: 139935821.
5) 7,8-Dihydroneopterin 3'-triphosphate <=> 6-Pyruvoyltetrahydropterin. 7,8-Dihydroneopterin 3'-triphosphate <=> 6-Pyruvoyltetrahydropterin + Triphosphate (R04286, EC 4.2.3.12). Catalysed by 6-pyruvoyltetrahydropterin/6-carboxytetrahydropterin synthase: 139941472.
6) 6-Pyruvoyltetrahydropterin <=> Tetrahydrobiopterin. Tetrahydrobiopterin + 2 NADP+ <=> 6-Pyruvoyltetrahydropterin + 2 NADPH + 2 H+ (R08208, EC 1.1.1.153). Catalysed by sepiapterin reductase: 139940797.

Reaction sequence 23
1) UDP <=> dUDP. dUDP + Thioredoxin disulfide + H2O <=> Thioredoxin + UDP (R02018, EC 1.17.4.1). Catalysed by ribonucleoside-diphosphate reductase subunit M1: 139936018.
2) dUDP <=> dUTP. ATP + dUDP <=> ADP + dUTP (R02331, EC 2.7.4.6). Catalysed by nucleoside-diphosphate kinase: 139945110; adenylate/nucleoside-diphosphate kinase: 139946827.
3) dUTP <=> dUMP. dUTP + H2O <=> dUMP + Diphosphate (R02100, EC 3.6.1.23). Catalysed by dUTP diphosphatase: 139936922.
4) dUMP <=> dTMP. dUMP + 5,10-Methylenetetrahydrofolate <=> Dihydrofolate + dTMP (R02101, EC 2.1.1.45). Catalysed by thymidylate synthase: 139953696.
5) dTMP <=> dTDP. ATP + dTMP <=> ADP + dTDP (R02094, EC 2.7.4.9). Catalysed by dTMP kinase: 139944867.
6) dTDP <=> dTTP. ATP + dTDP <=> ADP + dTTP (R02093, EC 2.7.4.6). Catalysed by nucleoside-diphosphate kinase: 139945110; adenylate/nucleoside-diphosphate kinase: 139946827.

Reaction sequence 24
1) Ammonia <=> Carbamoyl phosphate. 2 ATP + Ammonia + CO2 + H2O <=> 2 ADP + Orthophosphate + Carbamoyl phosphate (R00149, EC 6.3.4.16). Catalysed by carbamoyl-phosphate synthase (ammonia): 139939518.
2) Carbamoyl phosphate + L-Ornithine <=> L-Citrulline. Carbamoyl phosphate + L-Ornithine <=> Orthophosphate + L-Citrulline (R01398, EC 2.1.3.3). Catalysed by ornithine carbamoyltransferase: 139946753.
3) L-Citrulline + L-Aspartate <=> N-(L-Arginino)succinate. ATP + L-Citrulline + L-Aspartate <=> AMP + Diphosphate + N-(L-Arginino)succinate (R01954, EC 6.3.4.5). Catalysed by argininosuccinate synthase: 139948244.
4) N-(L-Arginino)succinate <=> L-Arginine + Fumarate. N-(L-Arginino)succinate <=> Fumarate + L-Arginine (R01086, EC 4.3.2.1). Catalysed by argininosuccinate lyase: 139938369.
5) L-Arginine <=> L-Ornithine + Urea. L-Arginine + H2O <=> L-Ornithine + Urea (R00551, EC 3.5.3.1). Catalysed by arginase: 139954025.

Reaction sequence 25
1) IMP <=> Xanthosine 5'-phosphate. IMP + NAD+ + H2O <=> Xanthosine 5'-phosphate + NADH + H+ (R01130, EC 1.1.1.205). Catalysed by IMP dehydrogenase: 139953232.
2) Xanthosine 5'-phosphate <=> GMP. ATP + Xanthosine 5'-phosphate + Ammonia <=> AMP + Diphosphate + GMP (R01230, EC 6.3.5.2). Catalysed by GMP synthase (glutamine-hydrolysing): 139950336. Alternatively: ATP + Xanthosine 5'-phosphate + L-Glutamine + H2O <=> AMP + Diphosphate + GMP + L-Glutamate (R01231, EC 6.3.5.2). Catalysed by GMP synthase (glutamine-hydrolysing): 139950336.
3) GMP <=> GDP. ATP + GMP <=> ADP + GDP (R00332, EC 2.7.4.8). Catalysed by guanylate kinase: 139939693.
4) GDP <=> GTP. ATP + GDP <=> ADP + GTP (R00330, EC 2.7.4.6). Catalysed by nucleoside-diphosphate kinase: 139945110; adenylate/nucleoside-diphosphate kinase: 139946827.

Reaction sequence 26
1) UMP <=> UDP. ATP + UMP <=> ADP + UDP (R00158, EC 2.7.4.14). Catalysed by UMP-CMP kinase: 139946148.
2) UDP <=> UTP. ATP + UDP <=> ADP + UTP (R00156, EC 2.7.4.6). Catalysed by nucleoside-diphosphate kinase: 139945110; adenylate/nucleoside-diphosphate kinase: 139946827.
3) UTP <=> CTP. ATP + UTP + Ammonia <=> ADP + Orthophosphate + CTP (R00571, EC 6.3.4.2). Catalysed by CTP synthase: 139947562. Alternatively: ATP + UTP + L-Glutamine + H2O <=> ADP + Orthophosphate + CTP + L-Glutamate (R00573, EC 6.3.4.2). Catalysed by CTP synthase: 139947562.
4) CTP <=> CDP. ATP + CDP <=> ADP + CTP (R00570, EC 2.7.4.6). Catalysed by nucleoside-diphosphate kinase: 139945110; adenylate/nucleoside-diphosphate kinase: 139946827.

Reaction sequence 27
1) Pantothenate <=> D-4'-Phosphopantothenate. ATP + Pantothenate <=> ADP + D-4'-Phosphopantothenate (R03018, EC 2.7.1.33). Catalysed by type II pantothenate kinase: 139940582.
2) D-4'-Phosphopantothenate <=> (R)-4'-Phosphopantothenoyl-L-cysteine. ATP + D-4'-Phosphopantothenate + L-Cysteine <=> AMP + Diphosphate + (R)-4'-Phosphopantothenoyl-L-cysteine (R04230, EC 6.3.2.51). Catalysed by phosphopantothenate---cysteine ligase (ATP): 139937612.
3) (R)-4'-Phosphopantothenoyl-L-cysteine <=> Pantetheine 4'-phosphate. (R)-4'-Phosphopantothenoyl-L-cysteine <=> Pantetheine 4'-phosphate + CO2 (R03269, EC 4.1.1.36). Catalysed by phosphopantothenoylcysteine decarboxylase: 139942315.
4) Pantetheine 4'-phosphate <=> Dephospho-CoA. ATP + Pantetheine 4'-phosphate <=> Diphosphate + Dephospho-CoA (R03035, EC 2.7.7.3). Catalysed by phosphopantetheine adenylyltransferase / dephospho-CoA kinase: 139948856.
5) Dephospho-CoA <=> CoA. ATP + Dephospho-CoA <=> ADP + CoA (R00130, EC 2.7.1.24). Catalysed by dephospho-CoA kinase: 139948662; phosphopantetheine adenylyltransferase / dephospho-CoA kinase: 139948856.

Reaction sequence 28
1) (Glc)3 (GlcNAc)2 (Man)9 (Asn)1 <=> (Glc)2 (GlcNAc)2 (Man)9 (Asn)1. H2O + G00009 <=> beta-D-Glucose + G00171 (R05979, EC 3.2.1.106). Catalysed by mannosyl-oligosaccharide glucosidase: 139940741.
2) (Glc)2 (GlcNAc)2 (Man)9 (Asn)1 <=> (Glc)1 (GlcNAc)2 (Man)9 (Asn)1. H2O + G00171 <=> D-Glucose + G00010 (R05980, EC 3.2.1.207). Catalysed by mannosyl-oligosaccharide alpha-1,3-glucosidase: 139944982.
3) (Glc)1 (GlcNAc)2 (Man)9 (Asn)1 <=> (GlcNAc)2 (Man)9 (Asn)1. H2O + G00010 <=> D-Glucose + G00011 (R05981, EC 3.2.1.207). Catalysed by mannosyl-oligosaccharide alpha-1,3-glucosidase: 139944982.
4) (GlcNAc)2 (Man)9 (Asn)1 <=> (GlcNAc)2 (Man)8 (Asn)1. H2O + G00011 <=> D-Mannose + G10694 (R06722, EC 3.2.1.209). Catalysed by endoplasmic reticulum Man9GlcNAc2 1,2-alpha-mannosidase: 139948190.
5) (GlcNAc)2 (Man)8 (Asn)1 <=> (GlcNAc)2 (Man)5 (Asn)1. G10694 + 3 H2O <=> G00012 + 3 D-Mannose (R12479, EC 3.2.1.113). Catalysed by mannosyl-oligosaccharide alpha-1,2-mannosidase: 139946777.

Reaction sequence 29 (genes listed for only part of it)
1) Keratan sulfate <=> (Gal)2 (GlcNAc)2 (S)3. Reaction R07805.
2) (Gal)2 (GlcNAc)2 (S)3 <=> (Gal)2 (GlcNAc)2 (S)2. G01945 + H2O <=> G01977 + Sulfate (R07806, EC 3.1.6.4). Catalysed by N-acetylgalactosamine-6-sulfatase: 139934567.
3) (Gal)2 (GlcNAc)2 (S)2 <=> (Gal)1 (GlcNAc)2 (S)2. G01977 + H2O <=> G13073 + D-Galactose (R07807, EC 3.2.1.23). Catalysed by beta-galactosidase: 139948691.
4) (Gal)1 (GlcNAc)2 (S)2 <=> (Gal)1 (GlcNAc)2 (S)1. G13073 + H2O <=> G13074 + Sulfate (R07808, EC 3.1.6.14). Catalysed by N-acetylglucosamine-6-sulfatase: 139954518.
5) (Gal)1 (GlcNAc)2 (S)1 <=> (Gal)1 (GlcNAc)1 (S)1. G13074 + H2O <=> G01391 + N-Acetyl-D-glucosamine (R07809, EC 3.2.1.52). Catalysed by hexosaminidase: 139942037.
* Alternative to steps 4-5: (Gal)1 (GlcNAc)2 (S)2 <=> (Gal)1 (GlcNAc)1 (S)1. G13073 + H2O <=> G01391 + N-Acetyl-D-glucosamine 6-sulfate (R07810, EC 3.2.1.52). Catalysed by hexosaminidase: 139942037.

Reaction sequence 30
1) GMP <=> Guanosine. GMP + H2O <=> Guanosine + Orthophosphate (R01227, EC 3.1.3.5). Catalysed by 5'-nucleotidase: 139934745.
2) Guanosine <=> Guanine. Guanosine + Orthophosphate <=> Guanine + alpha-D-Ribose 1-phosphate (R02147, EC 2.4.2.1). Catalysed by purine-nucleoside phosphorylase: 139941834.
3) Guanine <=> Xanthine. Guanine + H2O <=> Xanthine + Ammonia (R01676, EC 3.5.4.3). Catalysed by guanine deaminase: 139937464.
4) Xanthine <=> Urate. Reaction R02103 (139934842, 139946208), as in step 7 of reaction sequence 10. Alternatively: Reaction R02107 (139934842, 139946208), as in step 7 of reaction sequence 10.

This pathway is Metabolic pathways - Asterias amurensis (Northern Pacific seastar).
KEGG pathway aamu01100
